One subsystem of AGORA 1.03 Alistipes putredinis DSM 17216, a genome-scale metabolic model of Alistipes putredinis DSM 17216: 12 reactions and 11 genes.

reaction | equation | compartment | EC | gene rule | PMID
succinate dehyrdogenase | FADH2 + Ubiquinone-8 ⇌ FAD + Ubiquinol-8 | cytosol | - | g.1522.peg.1786 and g.1522.peg.1834 | -
fumarate reductase | Fumarate + Menaquinol 8 → Menaquinone 8 + Succinate | cytosol | - | (g.1522.peg.1786 and g.1522.peg.1834) or g.1522.peg.1834 | -
succinate dehydrogenase (irreversible) (menaquinone8) | Menaquinone 8 + Succinate → Fumarate + Menaquinol 8 | cytosol | - | g.1522.peg.1934 and g.1522.peg.1834 and g.1522.peg.1786 | -
fumarate reductase | 2-Demethylmenaquinol 8 + Fumarate → 2-Demethylmenaquinone 8 + Succinate | cytosol | 1.3.99.1 | (g.1522.peg.1786 and g.1522.peg.1834) or g.1522.peg.1834 | -
succinate dehydrogenase | FAD + Succinate ⇌ FADH2 + Fumarate | cytosol | 1.3.5.1 | g.1522.peg.1786 and unknown gene and g.1522.peg.1834 | -
fumarate reductase | Fumarate + Ubiquinol-8 → Ubiquinone-8 + Succinate | cytosol | - | - | -
succinate dehydrogenase (irreversible) | Ubiquinone-8 + Succinate → Fumarate + Ubiquinol-8 | cytosol | - | (g.1522.peg.1786 and g.1522.peg.1834) or g.1522.peg.1834 | -
Fumarase | Fumarate + H2O ⇌ (S)-malate(2-) | cytosol | 4.2.1.2 | g.1522.peg.634 | -
Malate Dehydrogenase | (S)-malate(2-) + NAD+ ⇌ H+ + NADH + Oxaloacetate | cytosol | 1.1.1.299, 1.1.1.37 | g.1522.peg.2174 | -
phosphoenolpyruvate carboxykinase | ATP + Oxaloacetate ⇌ ADP + CO2 + Phosphoenolpyruvate | cytosol | - | g.1522.peg.2055 | -
succinyl-CoA synthetase (ADP-forming) | ATP + CoA + Succinate ⇌ ADP + phosphate + Succinyl-CoA | cytosol | 6.2.1.5 | - | -
2-oxoglutarate synthase (rev) | CO2 + Reduced ferredoxin + Succinyl-CoA ⇌ 2-Oxoglutarate + CoA + Oxidized ferredoxin + H+ | cytosol | - | (g.1522.peg.149 and g.1522.peg.412) or (g.1522.peg.970 and g.1522.peg.410 and g.1522.peg.337) | -

Genes: g.1522.peg.1786, g.1522.peg.1834, g.1522.peg.634, g.1522.peg.2174, g.1522.peg.149, g.1522.peg.412, g.1522.peg.970, g.1522.peg.410, g.1522.peg.337, g.1522.peg.2055, g.1522.peg.1934

Subsystem: Citric acid cycle